Pathway: Folate biosynthesis - Campylobacter coli 15-537360
KEGG pathway ccq00790
Organism: Campylobacter coli 15-537360 (Prokaryotes > Bacteria > Campylobacterota > Campylobacter)
Derived from the reference map by orthology, which does not show that the pathway is active here.
Class: Metabolism > Metabolism of cofactors and vitamins

PreQ1 biosynthesis, GTP => 7-Aminomethyl-7-deazaguanine (module M00988, complete in this genome)
1. GTP => Formamidopyrimidine nucleoside triphosphate. GTP + H2O <=> Formamidopyrimidine nucleoside triphosphate (R00428, EC 3.5.4.16). Catalysed by GTP cyclohydrolase IA: folE (N149_1513); GTP cyclohydrolase I: N149_0659.
2. Formamidopyrimidine nucleoside triphosphate => 2,5-Diaminopyrimidine nucleoside triphosphate. Formamidopyrimidine nucleoside triphosphate + H2O <=> 2,5-Diaminopyrimidine nucleoside triphosphate + Formate (R05046, EC 3.5.4.16). Catalysed by GTP cyclohydrolase IA: folE; GTP cyclohydrolase I: N149_0659.
3. 2,5-Diaminopyrimidine nucleoside triphosphate <=> 2,5-Diamino-6-(5'-triphosphoryl-3',4'-trihydroxy-2'-oxopentyl)-amino-4-oxopyrimidine (R05048, EC 3.5.4.16). Catalysed by GTP cyclohydrolase IA: folE; GTP cyclohydrolase I: N149_0659.
4. 2,5-Diamino-6-(5'-triphosphoryl-3',4'-trihydroxy-2'-oxopentyl)-amino-4-oxopyrimidine => 7,8-Dihydroneopterin 3'-triphosphate. 7,8-Dihydroneopterin 3'-triphosphate + H2O <=> 2,5-Diamino-6-(5'-triphosphoryl-3',4'-trihydroxy-2'-oxopentyl)-amino-4-oxopyrimidine (R04639, EC 3.5.4.16). Catalysed by GTP cyclohydrolase IA: folE; GTP cyclohydrolase I: N149_0659.
5. 7,8-Dihydroneopterin 3'-triphosphate => 6-Carboxy-5,6,7,8-tetrahydropterin. 7,8-Dihydroneopterin 3'-triphosphate + H2O <=> 6-Carboxy-5,6,7,8-tetrahydropterin + Acetaldehyde + Triphosphate (R09959, EC 4.1.2.50). Catalysed by 6-pyruvoyltetrahydropterin/6-carboxytetrahydropterin synthase: N149_1550.
6. 6-Carboxy-5,6,7,8-tetrahydropterin => 7-Carboxy-7-carbaguanine. 6-Carboxy-5,6,7,8-tetrahydropterin <=> 7-Carboxy-7-carbaguanine + Ammonia (R10002, EC 4.3.99.3). Catalysed by 7-carboxy-7-deazaguanine synthase: N149_1549.
7. 7-Carboxy-7-carbaguanine => 7-Cyano-7-carbaguanine. 2 ATP + Ammonia + 7-Carboxy-7-carbaguanine <=> 2 AMP + 2 Diphosphate + 7-Cyano-7-carbaguanine (R09978, EC 6.3.4.20). Catalysed by 7-cyano-7-deazaguanine synthase: queC (N149_0017).
8. 7-Cyano-7-carbaguanine => 7-Aminomethyl-7-carbaguanine. 7-Aminomethyl-7-carbaguanine + 2 NADP+ <=> 7-Cyano-7-carbaguanine + 2 NADPH + 2 H+ (R07605, EC 1.7.1.13). Catalysed by 7-cyano-7-deazaguanine reductase: queF (N149_1681).

Molybdenum cofactor biosynthesis, GTP => molybdenum cofactor (module M00880, complete in this genome)
1. GTP => (8S)-3',8-Cyclo-7,8-dihydroguanosine 5'-triphosphate. GTP + S-Adenosyl-L-methionine + Reduced acceptor <=> (8S)-3',8-Cyclo-7,8-dihydroguanosine 5'-triphosphate + 5'-Deoxyadenosine + L-Methionine + Acceptor (R09394, EC 4.1.99.22). Catalysed by GTP 3',8-cyclase: moaA (N149_1548).
2. (8S)-3',8-Cyclo-7,8-dihydroguanosine 5'-triphosphate => Precursor Z. (8S)-3',8-Cyclo-7,8-dihydroguanosine 5'-triphosphate + H2O <=> Precursor Z + Diphosphate (R11372, EC 4.6.1.17). Catalysed by cyclic pyranopterin monophosphate synthase: moaC (N149_0244).
3. Precursor Z => Molybdopterin. Precursor Z + 2 Thiocarboxy-[sulfur-carrier protein] <=> Molybdopterin + 2 Sulfur-carrier protein (R09395, EC 2.8.1.12). Catalysed by molybdopterin synthase catalytic subunit: N149_1466.
4. Molybdopterin => Adenylated molybdopterin. ATP + Molybdopterin <=> Diphosphate + Adenylated molybdopterin (R09726, EC 2.7.7.75). Catalysed by molybdopterin adenylyltransferase: N149_0679.
5. Adenylated molybdopterin => Molybdoenzyme molybdenum cofactor. Adenylated molybdopterin + Molybdate <=> Molybdoenzyme molybdenum cofactor + AMP + H2O (R09735, EC 2.10.1.1). Catalysed by molybdopterin molybdotransferase: N149_0861, N149_1468.

Tetrahydrofolate biosynthesis, GTP => THF (module M00126, partly present)
1. GTP => Formamidopyrimidine nucleoside triphosphate. Reaction R00428 (folE, N149_0659), as in step 1 of module M00988.
2. Formamidopyrimidine nucleoside triphosphate => 2,5-Diaminopyrimidine nucleoside triphosphate. Reaction R05046 (folE, N149_0659), as in step 2 of module M00988.
3. 2,5-Diaminopyrimidine nucleoside triphosphate => 2,5-Diamino-6-(5'-triphosphoryl-3',4'-trihydroxy-2'-oxopentyl)-amino-4-oxopyrimidine. Reaction R05048 (folE, N149_0659), as in step 3 of module M00988.
4. 2,5-Diamino-6-(5'-triphosphoryl-3',4'-trihydroxy-2'-oxopentyl)-amino-4-oxopyrimidine => 7,8-Dihydroneopterin 3'-triphosphate. Reaction R04639 (folE, N149_0659), as in step 4 of module M00988.
5. 7,8-Dihydroneopterin 3'-triphosphate => Dihydroneopterin phosphate. Reaction R04638. No gene is listed for this step.
6. Dihydroneopterin phosphate => 7,8-Dihydroneopterin. Reaction R04621. No gene is listed for this step.
7. 7,8-Dihydroneopterin => 6-(Hydroxymethyl)-7,8-dihydropterin. 7,8-Dihydroneopterin <=> Glycolaldehyde + 6-(Hydroxymethyl)-7,8-dihydropterin (R03504, EC 4.1.2.25). Catalysed by 7,8-dihydroneopterin aldolase/epimerase/oxygenase: N149_0354.
8. 6-(Hydroxymethyl)-7,8-dihydropterin => 6-Hydroxymethyl-7,8-dihydropterin diphosphate. ATP + 6-(Hydroxymethyl)-7,8-dihydropterin <=> AMP + 6-Hydroxymethyl-7,8-dihydropterin diphosphate (R03503, EC 2.7.6.3). Catalysed by 2-amino-4-hydroxy-6-hydroxymethyldihydropteridine diphosphokinase: folK (N149_0063).
9. From the product of step 7: 6-(Hydroxymethyl)-7,8-dihydropterin => Dihydropteroate. 6-(Hydroxymethyl)-7,8-dihydropterin + 4-Aminobenzoate <=> Dihydropteroate + H2O (R03066, EC 2.5.1.15). Catalysed by dihydropteroate synthase: folP (N149_1227).
10. From the product of step 8: 6-Hydroxymethyl-7,8-dihydropterin diphosphate => Dihydropteroate. 6-Hydroxymethyl-7,8-dihydropterin diphosphate + 4-Aminobenzoate <=> Diphosphate + Dihydropteroate (R03067, EC 2.5.1.15). Catalysed by dihydropteroate synthase: folP.
11. Dihydropteroate => Dihydrofolate. ATP + Dihydropteroate + L-Glutamate <=> ADP + Orthophosphate + Dihydrofolate (R02237, EC 6.3.2.12, 6.3.2.17). Catalysed by dihydrofolate synthase / folylpolyglutamate synthase: N149_1029.
12. Dihydrofolate <=> Tetrahydrofolate. Reaction R00936 or R00939. No gene is listed for this step.

Further reactions
* GTP => 2,5-Diamino-6-(5-phospho-D-ribosylamino)pyrimidin-4(3H)-one. GTP + 4 H2O <=> Formate + 2,5-Diamino-6-(5-phospho-D-ribosylamino)pyrimidin-4(3H)-one + 2 Orthophosphate (R00425, EC 3.5.4.25). Catalysed by GTP cyclohydrolase II: ribA (N149_0929); 3,4-dihydroxy 2-butanone 4-phosphate synthase / GTP cyclohydrolase II: N149_1240.
* 7,8-Dihydroneopterin 3'-triphosphate => 6-Pyruvoyltetrahydropterin. 7,8-Dihydroneopterin 3'-triphosphate <=> 6-Pyruvoyltetrahydropterin + Triphosphate (R04286, EC 4.2.3.12). Catalysed by 6-pyruvoyltetrahydropterin/6-carboxytetrahydropterin synthase: N149_1550.
* 7,8-Dihydroneopterin => 7,8-Dihydroxanthopterin. 7,8-Dihydroneopterin + Oxygen <=> 7,8-Dihydroxanthopterin + Formate + Glycolaldehyde (R11037, EC 1.13.11.81). Catalysed by 7,8-dihydroneopterin aldolase/epimerase/oxygenase: N149_0354.
* 7,8-Dihydroneopterin <=> 7,8-Dihydromonapterin (R11073, EC 5.1.99.8). Catalysed by 7,8-dihydroneopterin aldolase/epimerase/oxygenase: N149_0354.
* Tetrahydrofolate <=> THF-L-glutamate. ATP + Tetrahydrofolate + L-Glutamate <=> ADP + Orthophosphate + THF-L-glutamate (R00942, EC 6.3.2.17). Catalysed by dihydrofolate synthase / folylpolyglutamate synthase: N149_1029.
* Molybdoenzyme molybdenum cofactor => Guanylyl molybdenum cofactor. Molybdoenzyme molybdenum cofactor + GTP <=> Guanylyl molybdenum cofactor + Diphosphate (R11581, EC 2.7.7.77). Catalysed by molybdenum cofactor guanylyltransferase: N149_1313.
* Chorismate => 4-Amino-4-deoxychorismate. Chorismate + L-Glutamine <=> 4-Amino-4-deoxychorismate + L-Glutamate (R01716, EC 2.6.1.85). Catalysed by para-aminobenzoate synthetase component II: N149_0858; para-aminobenzoate synthetase / 4-amino-4-deoxychorismate lyase: N149_0857.
* 4-Amino-4-deoxychorismate => 4-Aminobenzoate. 4-Amino-4-deoxychorismate <=> 4-Aminobenzoate + Pyruvate (R05553, EC 4.1.3.38). Catalysed by para-aminobenzoate synthetase / 4-amino-4-deoxychorismate lyase: N149_0857.
* THF-polyglutamate <=> THF-polyglutamate. ATP + THF-polyglutamate(n) + L-Glutamate <=> ADP + Orthophosphate + THF-polyglutamate(n+1) (R04241, EC 6.3.2.17). Catalysed by dihydrofolate synthase / folylpolyglutamate synthase: N149_1029.

Modules complete in this genome
* Molybdenum cofactor biosynthesis, GTP => molybdenum cofactor (M00880)
* PreQ1 biosynthesis, GTP => 7-Aminomethyl-7-deazaguanine (M00988)
